Lactobacillus paracasei strain L9 (Tjmoutinho/Lactobacillus): Pantothenate and CoA biosynthesis
Organism: Lacticaseibacillus paracasei
11 reactions and 7 genes.
The model file names no subsystems; reactions are grouped by the subsystem or pathway that their identifiers have in BiGG, VMH, KEGG or MetaCyc, so a group may be only a fragment of its pathway.

- CoA + apo-ACP <-> Adenosine 3-5-bisphosphate + ACP in the cytosol. CoA:apo-[acyl-carrier-protein] pantetheinephosphotransferase (EC 2.7.8.-, 2.7.8.7), encoded by 1597_._20_._peg_._2520.
- ATP + PAN <-> ADP + H+ + 4-phosphopantothenate in the cytosol. ATP:pantothenate 4'-phosphotransferase (EC 2.7.1.33), encoded by 1597_._20_._peg_._2126 or 1597_._20_._peg_._2126.
- CTP + L-Cysteine + 4-phosphopantothenate -> PPi + CMP + 2 H+ + (R)-4'-Phosphopantothenoyl-L-cysteine in the cytosol. (R)-4'-Phosphopantothenate:L-cysteine ligase (EC 6.3.2.5), encoded by 1597_._20_._peg_._1830.
- ATP + N-Pantothenoylcysteine <-> ADP + H+ + (R)-4'-Phosphopantothenoyl-L-cysteine in the cytosol. ATP:pantothenate 4'-phosphotransferase (EC 2.7.1.33), encoded by 1597_._20_._peg_._2126.
- H+ + (R)-4'-Phosphopantothenoyl-L-cysteine -> CO2 + Phosphopantetheine in the cytosol. N-[(R)-4'-Phosphopantothenoyl]-L-cysteine carboxy-lyase (EC 4.1.1.36), encoded by 1597_._20_._peg_._1830 and 1597_._20_._peg_._1830.
- ATP + Phosphopantetheine <-> PPi + Dephospho-CoA in the cytosol. ATP:pantetheine-4'-phosphate adenylyltransferase (EC 2.7.7.3), encoded by 1597_._20_._peg_._1511.
- ATP + Dephospho-CoA -> ADP + CoA + H+ in the cytosol. ATP:dephospho-CoA 3'-phosphotransferase (EC 2.7.1.24), encoded by 1597_._20_._peg_._1910.
- ATP + Pantetheine <-> ADP + H+ + Phosphopantetheine in the cytosol. ATP:pantothenate 4'-phosphotransferase (EC 2.7.1.33, 2.7.1.34), encoded by 1597_._20_._peg_._2126.
- ATP + L-Cysteine + 4-phosphopantothenate -> PPi + AMP + 2 H+ + (R)-4'-Phosphopantothenoyl-L-cysteine in the cytosol. (R)-4'-Phosphopantothenate:L-cysteine ligase (EC 6.3.2.5, 6.3.2.51), encoded by 1597_._20_._peg_._1830.
- NADP + Pantoate <-> NADPH + H+ + 2-Dehydropantoate in the cytosol. (R)-Pantoate:NADP+ 2-oxidoreductase (EC 1.1.1.169), encoded by 1597_._20_._peg_._1640 or 1597_._20_._peg_._1640.
- H2O + 3-Methyl-2-oxobutanoate + 5-10-Methylenetetrahydrofolate <-> Tetrahydrofolate + 2-Dehydropantoate in the cytosol. 5,10-Methylenetetrahydrofolate:3-methyl-2-oxobutanoate hydroxymethyltransferase (EC 2.1.2.11), encoded by 1597_._20_._peg_._1951.

Genes: 1597_._20_._peg_._1830, 1597_._20_._peg_._1910, 1597_._20_._peg_._1511, 1597_._20_._peg_._2520, 1597_._20_._peg_._2126, 1597_._20_._peg_._1640, 1597_._20_._peg_._1951